A KEGG organism pathway
Organism: Streptococcus pyogenes MGAS15252 (serotype M59) (Prokaryotes > Bacteria > Bacilli > Streptococcus)
Derived from the reference map by orthology, which does not show that the pathway is active here.

## Reactions
- 1D-myo-Inositol 3-phosphate => myo-Inositol. 1D-myo-Inositol 3-phosphate + H2O <=> myo-Inositol + Orthophosphate (R01187, EC 3.1.3.25). Catalysed by myo-inositol-1(or 4)-monophosphatase: MGAS15252_0954.
- Inositol 1-phosphate => myo-Inositol. Inositol 1-phosphate + H2O <=> myo-Inositol + Orthophosphate (R01185, EC 3.1.3.25). Catalysed by myo-inositol-1(or 4)-monophosphatase: MGAS15252_0954.
- Glycerone phosphate => D-Glyceraldehyde 3-phosphate. D-Glyceraldehyde 3-phosphate <=> Glycerone phosphate (R01015, EC 5.3.1.1). Catalysed by triosephosphate isomerase (TIM): tpiA (MGAS15252_0535).
- myo-Inositol 4-phosphate => myo-Inositol. myo-Inositol 4-phosphate + H2O <=> myo-Inositol + Orthophosphate (R01186, EC 3.1.3.25). Catalysed by myo-inositol-1(or 4)-monophosphatase: MGAS15252_0954.
- scyllo-Inositol <=> 2,4,6/3,5-Pentahydroxycyclohexanone. scyllo-Inositol + NADP+ <=> 2,4,6/3,5-Pentahydroxycyclohexanone + NADPH + H+ (R09954, EC 1.1.1.-). Catalysed by scyllo-inositol 2-dehydrogenase (NADP+): MGAS15252_0393.

This pathway is Inositol phosphate metabolism - Streptococcus pyogenes MGAS15252 (serotype M59).
KEGG pathway stg00562
Class: Metabolism > Carbohydrate metabolism
